292.416 (emmamglass/ProbioticsAndWomensHealth): Lipopolysaccharide biosynthesis
Organism: Burkholderia cepacia
19 reactions and 28 genes.
The model file names no subsystems; reactions are grouped by the subsystem or pathway that their identifiers have in BiGG, VMH, KEGG or MetaCyc, so a group may be only a fragment of its pathway.
Gene identifiers with a prefix, such as gsb:GSUB_04565, appear to be sequence matches in KEGG and can belong to other species.

reaction | equation | compartment | EC | gene rule | PMID
Udp-2,3-Diacylglucosamine Pyrophosphatase | UDP-2,3-bis(3-hydroxytetradecanoyl)glucosamine + H2O => Lipid X + 2 H+ + UMP | cytosol | 3.6.1.54 | gsb:GSUB_04565 or bcep:APZ15_15410 | -
Udp-2,3-Bis(3-Hydroxytetradecanoyl)Glucosamine:2,3-Bis-(3-Hydroxytetradecanoyl)-Alpha-D-Glucosaminyl-1-Phosphate 2,3-Bis(3-Hydroxytetradecanoyl)-Glucosaminyltransferase | UDP-2,3-bis(3-hydroxytetradecanoyl)glucosamine + Lipid X <=> Lipid A disaccharide + UDP | cytosol | 2.4.1.182 | bcep:APZ15_15000 or bacc:BRDCF_p905 | -
Lipid-A 4'-Kinase | Lipid A disaccharide + ATP <=> Lipid IV(A) + ADP + H+ | cytosol | 2.7.1.130 | bur:Bcep18194_A5876 or nst:Nstercoris_02039 | -
Cmp-3-Deoxy-D-Manno-Oct-2-Ulosonate:Lipid Iva 3-Deoxy-D-Manno-Oct-2-Ulosonate Transferase | CMP-KDO + Lipid IV(A) <=> KDO-lipid IV(A) + CMP + H+ | cytosol | 2.4.99.12 | bcep:APZ15_08215 or hhl:Halha_2401 or hor:Hore_18890 | -
Cmp-3-Deoxy-D-Manno-Oct-2-Ulosonate:(Kdo)-Lipid Iva 3-Deoxy-D-Manno-Oct-2-Ulosonate Transferase | CMP-KDO + KDO-lipid IV(A) <=> kdo2-lipid iva + CMP + H+ | cytosol | 2.4.99.13 | bcep:APZ15_08215 or hhl:Halha_2401 or hor:Hore_18890 | -
LAUROYLACYLTRAN-RXN | kdo2-lipid iva + Dodecanoyl-ACP <=> Lauroyl-KDO2-lipid IV(A) + ACP | cytosol | 2.3.1.-, 2.3.1.241 | bcep:APZ15_03320 or vai:BU251_08600 or gpi:GPICK_15395 | -
(3R)-3-Hydroxymyristoyl-[Acyl-Carrier Protein]:Udp-3-O-[(3R)-3-Hydroxymyristoyl]-Alpha-D-Glucosamine N-Acetyltransferase | UDP-2,3-bis(3-hydroxytetradecanoyl)glucosamine + ACP <=> UDP-3-O-(beta-hydroxymyristoyl)-D-glucosamine + HMA | cytosol | 2.3.1.191 | bcep:APZ15_15015 | -
LpxC deacetylase | H2O + UDP-3-O-(beta-hydroxymyristoyl)-N-acetylglucosamine <=> Acetate + UDP-3-O-(beta-hydroxymyristoyl)-D-glucosamine | cytosol | 3.5.1.108 | bcep:APZ15_07530 or bcep:APZ15_06405 or bpo:BP951000_0642 or bhd:BHYOB78_09730 | -
(R)-3-Hydroxytetradecanoly-[Acyl-Carrier-Protein]:Udp-N-Acetyl-Glucosamine 3-O-(3-Hydroxytetradecanoyl)Transferase | UDP-N-acetylglucosamine + H+ + HMA <=> UDP-3-O-(beta-hydroxymyristoyl)-N-acetylglucosamine + ACP | cytosol | 2.3.1.129 | bcep:APZ15_15005 | -
sedoheptulose 7-phosphate isomerase | Sedoheptulose7-phosphate <=> D-Glycero-D-manno-heptose7-phosphate | cytosol | 5.3.1.28 | bcep:APZ15_05010 | -
D-glycero-D-manno-heptose 7-phosphate kinase | D-Glycero-D-manno-heptose7-phosphate + ATP <=> D-Glycero-D-manno-heptose1-7-bisphosphate + ADP + H+ | cytosol | 2.7.1.167 | bcep:APZ15_08960 | -
D-Glycero-Beta-D-Manno-Heptose 1,7-Bisphosphate 7-Phosphohydrolase | H2O + D-Glycero-D-manno-heptose1-7-bisphosphate <=> D-Glycero-D-manno-heptose1-phosphate + Phosphate | cytosol | 3.1.3.82 | bcep:APZ15_01375 or cjz:M635_02805 | -
D-glycero-D-manno-hepose 1-phosphate adenyltransferase | ATP + D-Glycero-D-manno-heptose1-phosphate => PPi + ADP-D-glycero-D-manno-heptose | cytosol | 2.7.7.70 | bcm:Bcenmc03_2922 | -
ADP-D-glycero-D-manno-heptose 6-epimerase | ADP-D-glycero-D-manno-heptose <=> ADP-L-glycero-D-manno-heptose | cytosol | 5.1.3.20 | bcep:APZ15_08965 | -
D-glycero-alpha-D-manno-heptose 7-phosphate aldose-ketose-isomerase | Sedoheptulose7-phosphate <=> (5R)-5-[(1R)-1-hydroxy-2-(phosphonatooxy)ethyl]-alpha-D-lyxopyranose | cytosol | 5.3.1.28 | bcep:APZ15_05010 | -
D-Glycero-Alpha-D-Manno-Heptose 1,7-Bisphosphate 7-Phosphohydrolase | (5R)-5-[(1R)-1-hydroxy-2-(phosphonatooxy)ethyl]-1-O-phosphonato-alpha-D-lyxopyranose + H2O <=> 1-O-phosphonato-D-glycero-alpha-D-manno-heptopyranose + Phosphate | cytosol | 3.1.3.83 | bcep:APZ15_01375 or cjz:M635_02805 | -
2-Dehydro-3-deoxy-D-octonate-8-phosphate | H2O + Phosphoenolpyruvate + D-Arabinose5-phosphate => Phosphate + 3-Deoxy-D-manno-octulosonate8-phosphate | cytosol | 2.5.1.55, 4.1.2.16 | bcep:APZ15_15785 | -
3-Deoxy-Manno-Octulosonate-8-Phosphatase | 3-Deoxy-D-manno-octulosonate8-phosphate + H2O => Phosphate + KDO | cytosol | 3.1.3.45 | bcep:APZ15_01800 | -
CTP:3-deoxy-D-manno-octulosonate cytidylyltransferase | KDO + CTP => CMP-KDO + PPi + H+ | cytosol | 2.7.7.38 | bcep:APZ15_00645 or lyj:FKV23_08795 | -

Genes: bcep:APZ15_07530, bcep:APZ15_06405, bpo:BP951000_0642, bhd:BHYOB78_09730, bur:Bcep18194_A5876, nst:Nstercoris_02039, bcep:APZ15_08965, bcep:APZ15_08215, hhl:Halha_2401, hor:Hore_18890, bcep:APZ15_08960, gsb:GSUB_04565, bcep:APZ15_15410, bcep:APZ15_05010, bcep:APZ15_01375, cjz:M635_02805, bcep:APZ15_00645, lyj:FKV23_08795, bcep:APZ15_15015, bcep:APZ15_15000, bacc:BRDCF_p905, bcep:APZ15_01800, bcep:APZ15_15785, bcep:APZ15_03320, vai:BU251_08600, gpi:GPICK_15395, bcm:Bcenmc03_2922, bcep:APZ15_15005